One subsystem of Lactobacillus reuteri strain KLR2001 (Tjmoutinho/Lactobacillus), a genome-scale metabolic model of Limosilactobacillus reuteri: 7 reactions and 4 genes.
The model file names no subsystems; reactions are grouped by the subsystem or pathway that their identifiers have in BiGG, VMH, KEGG or MetaCyc, so a group may be only a fragment of its pathway.

1. UDP-N-acetylmuramoyl-L-alanyl-D-glutamate:L-lysine gamma-ligase (ADP-forming), EC 6.3.2.7
   ATP + L-Lysine + UDP-N-acetylmuramoyl-L-alanyl-D-glutamate ⇌ ADP + Phosphate + H+ + UDP-N-acetylmuramoyl-L-alanyl-D-glutamyl-L-lysine  (cytosol)
   Genes: 1598_._293_._peg_._1927

2. Undecaprenyl-diphosphate phosphohydrolase, EC 3.6.1.27
   H2O + Bactoprenyl diphosphate → Phosphate + 2 H+ + Undecaprenylphosphate  (cytosol)

3. UDPMurAc(oyl-L-Ala-D-gamma-Glu-L-Lys-D-Ala-D-Ala):undecaprenyl-phosphate phospho-N-acetylmuramoyl-pentapeptide-transferase, EC 2.7.8.13
   Undecaprenylphosphate + UDPMurAc(oyl-L-Ala-D-gamma-Glu-L-Lys-D-Ala-D-Ala) ⇌ UMP + MurAc(oyl-L-Ala-D-gamma-Glu-L-Lys-D-Ala-D-Ala)-diphospho- undecaprenol  (cytosol)
   Genes: 1598_._293_._peg_._494

4. UDP-N-acetylmuramoyl-L-alanyl-gamma-D-glutamyl-meso-2,6-diaminopimeloyl-D-alanyl-D-alanine:undecaprenyl-phosphate phospho-N-acetylmuramoyl-pentapeptide-transferase, EC 2.7.8.13
   Undecaprenylphosphate + UDP-N-acetylmuramoyl-L-alanyl-D-glutamyl-6-carboxy-L-lysyl-D-alanyl- D-alanine ⇌ UMP + Undecaprenyl-diphospho-N-acetylmuramoyl-L-alanyl-D-glutamyl-meso-2-6-diaminopimeloyl-D-alanyl-D-alanine  (cytosol)
   Genes: 1598_._293_._peg_._494

5. UDP-N-acetyl-D-glucosamine:undecaprenyl-diphospho-N-acetylmuramoyl-L-alanyl-gamma-D-glutamyl-meso-2,6-diaminopimeloyl-D-alanyl-D-alanine 4-beta-N-acetylglucosaminlytransferase, EC 2.4.1.227
   UDP-N-acetylglucosamine + Undecaprenyl-diphospho-N-acetylmuramoyl-L-alanyl-D-glutamyl-meso-2-6-diaminopimeloyl-D-alanyl-D-alanine ⇌ UDP + Undecaprenyl-diphospho-N-acetylmuramoyl--N-acetylglucosamine-L-ala-D-glu-meso-2-6-diaminopimeloyl-D-ala-D-ala  (cytosol)
   Genes: 1598_._293_._peg_._492

6. UDP-N-acetyl-D-glucosamine:N-acetyl-alpha-D-muramyl(oyl-L-Ala-gamma-D-Glu-L-Lys-D-Ala-D-Ala)-diphosphoundecaprenol 4-beta-N-acetylglucosaminlytransferase, EC 2.4.1.227
   UDP-N-acetylglucosamine + MurAc(oyl-L-Ala-D-gamma-Glu-L-Lys-D-Ala-D-Ala)-diphospho- undecaprenol ⇌ UDP + Undecaprenyl-diphospho-N-acetylmuramoyl-(N-acetylglucosamine)-L-alanyl-gamma-D-glutamyl-L-lysyl-D-alanyl-D-alanine  (cytosol)
   Genes: 1598_._293_._peg_._492

7. Undecaprenyl-diphospho-N-acetylmuramoyl-(N-acetylglucosamine)-L-alanyl-gamma-D-glutamyl-L-lysyl-D-alanyl-D-alanine:ammonia ligase (ADP-forming), EC 6.3.5.-
   ATP + NH3 + Undecaprenyl-diphospho-N-acetylmuramoyl-(N-acetylglucosamine)-L-alanyl-gamma-D-glutamyl-L-lysyl-D-alanyl-D-alanine → ADP + Phosphate + H+ + Undecaprenyl-diphospho-N-acetylmuramoyl-(N-acetylglucosamine)-L-alanyl-D-isoglutaminyl-L-lysyl-D-alanyl-D-alanine  (cytosol)
   Genes: 1598_._293_._peg_._1919

Genes: 1598_._293_._peg_._492, 1598_._293_._peg_._494, 1598_._293_._peg_._1927, 1598_._293_._peg_._1919

Subsystem: Peptidoglycan biosynthesis